Cardiolipin Biosynthesis CL(13:0/13:0/14:0/i-18:0) (SMP0225070)

Organism: Homo sapiens
Category: Metabolite Pathway / Metabolic

Summary:
Cardiolipin (CL) is an important component of the inner mitochondrial membrane where it constitutes about 20% of the total lipid composition. It is essential for the optimal function of numerous enzymes that are involved in mitochondrial energy metabolism (Wikipedia). Cardiolipin biosynthesis occurs mainly in the mitochondria, but there also exists an alternative synthesis route for CDP-diacylglycerol that takes place in the endoplasmic reticulum. This second route may supplement this pathway. All membrane-localized enzymes are coloured dark green in the image. First, dihydroxyacetone phosphate (or glycerone phosphate) from glycolysis is used by the cytosolic enzyme glycerol-3-phosphate dehydrogenase [NAD(+)] to synthesize sn-glycerol 3-phosphate. Second, the mitochondrial outer membrane enzyme glycerol-3-phosphate acyltransferase esterifies an acyl-group to the sn-1 position of sn-glycerol 3-phosphate to form 1-acyl-sn-glycerol 3-phosphate (lysophosphatidic acid or LPA). Third, the enzyme 1-acyl-sn-glycerol-3-phosphate acyltransferase converts LPA into phosphatidic acid (PA or 1,2-diacyl-sn-glycerol 3-phosphate) by esterifying an acyl-group to the sn-2 position of the glycerol backbone. PA is then transferred to the inner mitochondrial membrane to continue cardiolipin synthesis. Fourth, magnesium-dependent phosphatidate cytidylyltransferase catalyzes the conversion of PA into CDP-diacylglycerol. Fifth, CDP-diacylglycerol--glycerol-3-phosphate 3-phosphatidyltransferase synthesizes phosphatidylglycerophosphate (PGP). Sixth, phosphatidylglycerophosphatase and protein-tyrosine phosphatase dephosphorylates PGP to form phosphatidylglycerol (PG). Last, cardiolipin synthase catalyzes the synthesis of cardiolipin by transferring a phosphatidyl group from a second CDP-diacylglycerol to PG. It requires a divalent metal cation cofactor.

Reactions among these elements:
1. Dihydroxyacetone phosphate + NADH => Glycerol 3-phosphate + NAD; enzyme: Glycerol-3-phosphate dehydrogenase [NAD(+)], cytoplasmic (GPD1)

Proteins:
Glycerol-3-phosphate dehydrogenase [NAD(+)], cytoplasmic (GPD1, P21695); 1-Acyl-sn-glycerol-3-phosphate acyltransferase epsilon (AGPAT5, Q9NUQ2); Phosphatidate cytidylyltransferase 2 (CDS2, O95674); CDP-diacylglycerol--glycerol-3-phosphate 3-phosphatidyltransferase, mitochondrial (PGS1, Q32NB8); Phosphatidylglycerophosphatase and protein-tyrosine phosphatase 1 (PTPMT1, Q8WUK0); Cardiolipin synthase (CRLS1, Q9UJA2); Glycerol-3-phosphate acyltransferase

Genes in the diagram:
GPAM

Metabolites:
Coenzyme A; Cytidine monophosphate; Cytidine triphosphate; Dihydroxyacetone phosphate; Glycerol 3-phosphate; Hydrogen Ion; NAD; NADH; PG(16:0/16:0); Phosphate; Pyrophosphate; Tridecanoyl-CoA; Water

References:
PMID 16678169, PMID 21173190, PMID 22409430, PMID 16460752, PMID 24549054, PMID 7772607, PMID 14702039, PMID 17974005